AGORA2 Escherichia coli KTE90: Nitrogen metabolism
Organism: Escherichia coli KTE90
7 reactions and 6 genes.

- Cyanate + Water => Carbamate in the cytosol. carbamate hydro-lyase (EC 4.2.1.104), encoded by WGU_RS20225 or WP_000616241.1.
- Carbamate + 2 proton <=> Carbon dioxide + Ammonium in the cytosol. carbamate hydro-lyase (EC 4.2.1.104), encoded by WGU_RS20225 or WP_000616241.1.
- Cyanate + proton + Bicarbonate <=> Carbamate + Carbon dioxide in the cytosol. Cyanate C-N-lyase, encoded by WP_000616241.1 or WGU_RS20225.
- Water + Nicotinamide adenine dinucleotide + Ammonium <=> 2 proton + Hydroxylamine + Nicotinamide adenine dinucleotide - reduced in the cytosol. NADH:hydroxylamine oxidoreductase, encoded by WGU_RS17330 or WP_000458809.1.
- Nicotinamide adenine dinucleotide - reduced + 2 Nitric oxide + 2 O2 => proton + Nicotinamide adenine dinucleotide + 2 Nitrate in the cytosol. nitric oxide dioxygenase (EC 1.14.12.17), encoded by 1169367.3.2966_88.peg.
- Nicotinamide adenine dinucleotide phosphate - reduced + 2 Nitric oxide + 2 O2 => proton + Nicotinamide adenine dinucleotide phosphate + 2 Nitrate in the cytosol. nitric oxide dioxygenase (EC 1.14.12.17), encoded by 1169367.3.2966_88.peg.
- Water + 2 proton + (-)-Ureidoglycolate => Carbon dioxide + glyoxylate + 2 Ammonium in the cytosol. Ureidoglycolate hydrolase (EC 3.5.3.19), encoded by WGU_RS19445.

Genes: WGU_RS20225, WP_000616241.1, WGU_RS17330, WP_000458809.1, 1169367.3.2966_88.peg, WGU_RS19445